A KEGG organism pathway
Organism: Bacillus cereus FT9 (Prokaryotes > Bacteria > Bacilli > Bacillus)
Genes are placed on KEGG's reference pathway by orthology. The organism may not use every step.

Reaction sequence 1:
(1) GTP => Formamidopyrimidine nucleoside triphosphate. GTP + H2O <=> Formamidopyrimidine nucleoside triphosphate (R00428, EC 3.5.4.16). Catalysed by GTP cyclohydrolase IA: BcrFT9_01286.
(2) Formamidopyrimidine nucleoside triphosphate => 2,5-Diaminopyrimidine nucleoside triphosphate. Formamidopyrimidine nucleoside triphosphate + H2O <=> 2,5-Diaminopyrimidine nucleoside triphosphate + Formate (R05046, EC 3.5.4.16). Catalysed by GTP cyclohydrolase IA: BcrFT9_01286.
(3) 2,5-Diaminopyrimidine nucleoside triphosphate <=> 2,5-Diamino-6-(5'-triphosphoryl-3',4'-trihydroxy-2'-oxopentyl)-amino-4-oxopyrimidine (R05048, EC 3.5.4.16). Catalysed by GTP cyclohydrolase IA: BcrFT9_01286.
(4) 2,5-Diamino-6-(5'-triphosphoryl-3',4'-trihydroxy-2'-oxopentyl)-amino-4-oxopyrimidine => 7,8-Dihydroneopterin 3'-triphosphate. 7,8-Dihydroneopterin 3'-triphosphate + H2O <=> 2,5-Diamino-6-(5'-triphosphoryl-3',4'-trihydroxy-2'-oxopentyl)-amino-4-oxopyrimidine (R04639, EC 3.5.4.16). Catalysed by GTP cyclohydrolase IA: BcrFT9_01286.
(5) 7,8-Dihydroneopterin 3'-triphosphate => 6-Carboxy-5,6,7,8-tetrahydropterin. 7,8-Dihydroneopterin 3'-triphosphate + H2O <=> 6-Carboxy-5,6,7,8-tetrahydropterin + Acetaldehyde + Triphosphate (R09959, EC 4.1.2.50). Catalysed by 6-pyruvoyltetrahydropterin/6-carboxytetrahydropterin synthase: BcrFT9_01139.
(6) 6-Carboxy-5,6,7,8-tetrahydropterin => 7-Carboxy-7-carbaguanine. 6-Carboxy-5,6,7,8-tetrahydropterin <=> 7-Carboxy-7-carbaguanine + Ammonia (R10002, EC 4.3.99.3). Catalysed by 7-carboxy-7-deazaguanine synthase: BcrFT9_01140.
(7) 7-Carboxy-7-carbaguanine => 7-Cyano-7-carbaguanine. 2 ATP + Ammonia + 7-Carboxy-7-carbaguanine <=> 2 AMP + 2 Diphosphate + 7-Cyano-7-carbaguanine (R09978, EC 6.3.4.20). Catalysed by 7-cyano-7-deazaguanine synthase: BcrFT9_01138.
(8) 7-Cyano-7-carbaguanine => 7-Aminomethyl-7-carbaguanine. 7-Aminomethyl-7-carbaguanine + 2 NADP+ <=> 7-Cyano-7-carbaguanine + 2 NADPH + 2 H+ (R07605, EC 1.7.1.13). Catalysed by 7-cyano-7-deazaguanine reductase: BcrFT9_01141.

Reaction sequence 2 (genes listed for only part of it):
(1) GTP => Formamidopyrimidine nucleoside triphosphate. Reaction R00428 (BcrFT9_01286), as in step 1 of reaction sequence 1.
(2) Formamidopyrimidine nucleoside triphosphate => 2,5-Diaminopyrimidine nucleoside triphosphate. Reaction R05046 (BcrFT9_01286), as in step 2 of reaction sequence 1.
(3) 2,5-Diaminopyrimidine nucleoside triphosphate => 2,5-Diamino-6-(5'-triphosphoryl-3',4'-trihydroxy-2'-oxopentyl)-amino-4-oxopyrimidine. Reaction R05048 (BcrFT9_01286), as in step 3 of reaction sequence 1.
(4) 2,5-Diamino-6-(5'-triphosphoryl-3',4'-trihydroxy-2'-oxopentyl)-amino-4-oxopyrimidine => 7,8-Dihydroneopterin 3'-triphosphate. Reaction R04639 (BcrFT9_01286), as in step 4 of reaction sequence 1.
(5) 7,8-Dihydroneopterin 3'-triphosphate => Dihydroneopterin phosphate. Reaction R04638. No gene is listed for this step.
(6) Dihydroneopterin phosphate => 7,8-Dihydroneopterin. Reaction R04621. No gene is listed for this step.
  Alternative to steps 5-6: 7,8-Dihydroneopterin 3'-triphosphate => 7,8-Dihydroneopterin. 7,8-Dihydroneopterin 3'-triphosphate + 3 H2O <=> 7,8-Dihydroneopterin + 3 Orthophosphate (R04620, EC 3.1.3.1). Catalysed by alkaline phosphatase: BcrFT9_03419.
(7) 7,8-Dihydroneopterin => 6-(Hydroxymethyl)-7,8-dihydropterin. 7,8-Dihydroneopterin <=> Glycolaldehyde + 6-(Hydroxymethyl)-7,8-dihydropterin (R03504, EC 4.1.2.25). Catalysed by 7,8-dihydroneopterin aldolase/epimerase/oxygenase: BcrFT9_00078.
(8) 6-(Hydroxymethyl)-7,8-dihydropterin => 6-Hydroxymethyl-7,8-dihydropterin diphosphate. Reaction R03503. No gene is listed for this step.
(9) From the product of step 7: 6-(Hydroxymethyl)-7,8-dihydropterin => Dihydropteroate. 6-(Hydroxymethyl)-7,8-dihydropterin + 4-Aminobenzoate <=> Dihydropteroate + H2O (R03066, EC 2.5.1.15). Catalysed by dihydropteroate synthase: BcrFT9_00077.
(10) From the product of step 8: 6-Hydroxymethyl-7,8-dihydropterin diphosphate => Dihydropteroate. 6-Hydroxymethyl-7,8-dihydropterin diphosphate + 4-Aminobenzoate <=> Diphosphate + Dihydropteroate (R03067, EC 2.5.1.15). Catalysed by dihydropteroate synthase: BcrFT9_00077.
(11) Dihydropteroate => Dihydrofolate. ATP + Dihydropteroate + L-Glutamate <=> ADP + Orthophosphate + Dihydrofolate (R02237, EC 6.3.2.12, 6.3.2.17). Catalysed by dihydrofolate synthase / folylpolyglutamate synthase: BcrFT9_03522.
(12) Dihydrofolate <=> Tetrahydrofolate. Tetrahydrofolate + NAD+ <=> Dihydrofolate + NADH + H+ (R00936, EC 1.5.1.3). Catalysed by dihydrofolate reductase: BcrFT9_01783. Alternatively: Tetrahydrofolate + NADP+ <=> Dihydrofolate + NADPH + H+ (R00939, EC 1.5.1.3). Catalysed by dihydrofolate reductase: BcrFT9_01783.

Reaction sequence 3 (genes listed for only part of it):
(1) GTP => (8S)-3',8-Cyclo-7,8-dihydroguanosine 5'-triphosphate. GTP + S-Adenosyl-L-methionine + Reduced acceptor <=> (8S)-3',8-Cyclo-7,8-dihydroguanosine 5'-triphosphate + 5'-Deoxyadenosine + L-Methionine + Acceptor (R09394, EC 4.1.99.22). Catalysed by GTP 3',8-cyclase: BcrFT9_02722.
(2) (8S)-3',8-Cyclo-7,8-dihydroguanosine 5'-triphosphate => Precursor Z. (8S)-3',8-Cyclo-7,8-dihydroguanosine 5'-triphosphate + H2O <=> Precursor Z + Diphosphate (R11372, EC 4.6.1.17). Catalysed by cyclic pyranopterin monophosphate synthase: BcrFT9_03752.
(3) Precursor Z => Molybdopterin. Precursor Z + 2 Thiocarboxy-[sulfur-carrier protein] <=> Molybdopterin + 2 Sulfur-carrier protein (R09395, EC 2.8.1.12). Catalysed by molybdopterin synthase catalytic subunit: BcrFT9_02718, BcrFT9_03751.
(4) Molybdopterin => Adenylated molybdopterin. Reaction R09726. No gene is listed for this step.
(5) Adenylated molybdopterin => Molybdoenzyme molybdenum cofactor. Adenylated molybdopterin + Molybdate <=> Molybdoenzyme molybdenum cofactor + AMP + H2O (R09735, EC 2.10.1.1). Catalysed by molybdopterin molybdotransferase: BcrFT9_02719.

Further reactions:
  GTP => 2,5-Diamino-6-(5-phospho-D-ribosylamino)pyrimidin-4(3H)-one. GTP + 4 H2O <=> Formate + 2,5-Diamino-6-(5-phospho-D-ribosylamino)pyrimidin-4(3H)-one + 2 Orthophosphate (R00425, EC 3.5.4.25). Catalysed by 3,4-dihydroxy 2-butanone 4-phosphate synthase / GTP cyclohydrolase II: BcrFT9_03219.
  7,8-Dihydroneopterin 3'-triphosphate => 6-Pyruvoyltetrahydropterin. 7,8-Dihydroneopterin 3'-triphosphate <=> 6-Pyruvoyltetrahydropterin + Triphosphate (R04286, EC 4.2.3.12). Catalysed by 6-pyruvoyltetrahydropterin/6-carboxytetrahydropterin synthase: BcrFT9_01139.
  7,8-Dihydroneopterin => 7,8-Dihydroxanthopterin. 7,8-Dihydroneopterin + Oxygen <=> 7,8-Dihydroxanthopterin + Formate + Glycolaldehyde (R11037, EC 1.13.11.81). Catalysed by 7,8-dihydroneopterin aldolase/epimerase/oxygenase: BcrFT9_00078.
  7,8-Dihydroneopterin <=> 7,8-Dihydromonapterin (R11073, EC 5.1.99.8). Catalysed by 7,8-dihydroneopterin aldolase/epimerase/oxygenase: BcrFT9_00078.
  Dihydrofolate <=> Folate. Dihydrofolate + NAD+ <=> Folate + NADH + H+ (R02235, EC 1.5.1.3). Catalysed by dihydrofolate reductase: BcrFT9_01783.
  Folate => Tetrahydrofolate. Tetrahydrofolate + 2 NAD+ <=> Folate + 2 NADH + 2 H+ (R00937, EC 1.5.1.3). Catalysed by dihydrofolate reductase: BcrFT9_01783.
  Tetrahydrofolate <=> THF-L-glutamate. ATP + Tetrahydrofolate + L-Glutamate <=> ADP + Orthophosphate + THF-L-glutamate (R00942, EC 6.3.2.17). Catalysed by dihydrofolate synthase / folylpolyglutamate synthase: BcrFT9_03522.
  Folate => Tetrahydrofolate. Tetrahydrofolate + 2 NADP+ <=> Folate + 2 NADPH + 2 H+ (R00940, EC 1.5.1.3). Catalysed by dihydrofolate reductase: BcrFT9_01783.
  Dihydrofolate <=> Folate. Dihydrofolate + NADP+ <=> Folate + NADPH + H+ (R02236, EC 1.5.1.3). Catalysed by dihydrofolate reductase: BcrFT9_01783.
  Tetrahydrobiopterin => 4a-Hydroxytetrahydrobiopterin. L-Phenylalanine + Tetrahydrobiopterin + Oxygen <=> L-Tyrosine + 4a-Hydroxytetrahydrobiopterin (R07211, EC 1.14.16.1). Catalysed by phenylalanine-4-hydroxylase: BcrFT9_03429.
  4a-Hydroxytetrahydrobiopterin => Dihydrobiopterin. 4a-Hydroxytetrahydrobiopterin <=> Dihydrobiopterin + H2O (R04734, EC 4.2.1.96). Catalysed by 4a-hydroxytetrahydrobiopterin dehydratase: BcrFT9_03430.
  7,8-Dihydrobiopterin => Tetrahydrobiopterin. Tetrahydrobiopterin + NADP+ <=> 7,8-Dihydrobiopterin + NADPH + H+ (R11765, EC 1.5.1.3). Catalysed by dihydrofolate reductase: BcrFT9_01783.
  Molybdoenzyme molybdenum cofactor => Guanylyl molybdenum cofactor. Molybdoenzyme molybdenum cofactor + GTP <=> Guanylyl molybdenum cofactor + Diphosphate (R11581, EC 2.7.7.77). Catalysed by molybdenum cofactor guanylyltransferase: BcrFT9_03787.
  4-Amino-4-deoxychorismate => 4-Aminobenzoate. 4-Amino-4-deoxychorismate <=> 4-Aminobenzoate + Pyruvate (R05553, EC 4.1.3.38). Catalysed by 4-amino-4-deoxychorismate lyase: BcrFT9_00076.
  Chorismate => 4-Amino-4-deoxychorismate. Chorismate + 2 L-Glutamine + H2O <=> 4-Amino-4-deoxychorismate + 2 L-Glutamate + Ammonia (R12939, EC 2.6.1.123). Catalysed by 4-amino-4-deoxychorismate synthase (2-amino-4-deoxychorismate-forming) component II: BcrFT9_00075; 4-amino-4-deoxychorismate synthase (2-amino-4-deoxychorismate-forming) component I: BcrFT9_00074.
  THF-polyglutamate <=> THF-polyglutamate. ATP + THF-polyglutamate(n) + L-Glutamate <=> ADP + Orthophosphate + THF-polyglutamate(n+1) (R04241, EC 6.3.2.17). Catalysed by dihydrofolate synthase / folylpolyglutamate synthase: BcrFT9_03522.

The pathway described above: Folate biosynthesis - Bacillus cereus FT9
KEGG pathway bcef00790
Class: Metabolism > Metabolism of cofactors and vitamins

Modules complete in this genome:
  PreQ1 biosynthesis, GTP => 7-Aminomethyl-7-deazaguanine (M00988)
